One subsystem of EMBL GEMs Ruminococcus bicirculans 80 3, a genome-scale metabolic model of Ruminococcus bicirculans 80 3: 68 reactions and 60 genes.
The model file names no subsystems; reactions are grouped by the subsystem or pathway that their identifiers have in BiGG, VMH, KEGG or MetaCyc, so a group may be only a fragment of its pathway.

1. Alcohol dehydrogenase (glycerol), EC 1.1.1.72
   D-Glyceraldehyde + H+ + NADH <=> Glycerol + NAD+  (cytosol)
   Genes: WP_038671304.1 and WP_041337464.1

2. Glycerol dehydrogenase, EC 1.1.1.6
   Glycerol + NAD+ => Dihydroxyacetone + H+ + NADH  (cytosol)
   Genes: WP_038671021.1 or WP_041337766.1

3. Glycerol kinase, EC 2.7.1.30
   ATP + Glycerol => ADP + Glycerol 3-phosphate + H+  (cytosol)
   Genes: WP_038672063.1

4. Glycerol-3-phosphate dehydrogenase (NADP), EC 1.1.1.94
   Glycerol 3-phosphate + NADP+ <=> Dihydroxyacetone phosphate + H+ + NADPH  (cytosol)
   Genes: WP_041337161.1

5. Tagatose-bisphosphate aldolase, EC 4.1.2.40
   D-Tagatose 1,6-biphosphate <=> Dihydroxyacetone phosphate + Glyceraldehyde 3-phosphate  (cytosol)

6. Glycerol-3-phosphatase, EC 3.1.3.21
   Glycerol 3-phosphate + H2O => Glycerol + Phosphate  (cytosol)
   Genes: WP_038671740.1

7. Alcohol dehydrogenase (butanol), EC 1.1.1, 1.1.1.-
   NAD+ + Butanol <=> Butanal + H+ + NADH  (cytosol)
   Genes: WP_038671794.1

8. N-acetyl-D-mannosamine kinase, EC 2.7.1.60
   N-Acetyl-D-mannosamine + ATP => N-Acetyl-D-mannosamine 6-phosphate + ADP + H+  (cytosol)
   Genes: WP_022286731.1

9. N-acetylmannosamine 6-phosphate epimerase, EC 5.1.3.9
   N-Acetyl-D-mannosamine 6-phosphate <=> N-Acetyl-D-glucosamine 6-phosphate  (cytosol)

10. L-fucose isomerase, EC 5.3.1.3
   D Arabinose <=> D-Ribulose  (cytosol)
   Genes: WP_051706998.1

11. L-arabinose isomerase, EC 5.3.1.4
   L-Arabinose <=> L-Ribulose  (cytosol)

12. L-ribulokinase (L-ribulose), EC 2.7.1.16
   ATP + L-Ribulose => ADP + H+ + L-Ribulose 5-phosphate  (cytosol)
   Genes: WP_038672741.1

13. L-ribulose-phosphate 4-epimerase, EC 5.1.3.4
   L-Ribulose 5-phosphate <=> D-Xylulose 5-phosphate  (cytosol)
   Genes: WP_038672739.1

14. 3,5-cyclic-nucleotide phosphodiesterase
   H2O + Cyclic diguanosine monophosphate => H+ + 5-Phosphoguanylyl(3->5)guanosine  (cytosol)
   Genes: WP_022287707.1 or WP_051706333.1 or WP_051706710.1 or WP_081460049.1 or WP_081855969.1

15. Deoxyribokinase, EC 2.7.1.15
   ATP + Deoxyribose => 2-Deoxy-D-ribose 5-phosphate + ADP + H+  (cytosol)
   Genes: WP_041337611.1

16. Deoxyribose-phosphate aldolase, EC 4.1.2.4
   2-Deoxy-D-ribose 5-phosphate => Acetaldehyde + Glyceraldehyde 3-phosphate  (cytosol)

17. Beta-fructofuranosidase, EC 3.2.1.26
   H2O + Sucrose 6-phosphate => D-Fructose + D-Glucose 6-phosphate  (cytosol)
   Genes: WP_038671043.1

18. Hexokinase (D-fructose:ATP), EC 2.7.1.4
   ATP + D-Fructose => ADP + D-Fructose 6-phosphate + H+  (cytosol)
   Genes: WP_038671041.1

19. D-fructose 6-phosphate phosphatase
   D-Fructose 6-phosphate + H2O => D-Fructose + Phosphate  (cytosol)
   Genes: WP_038671740.1

20. Xylose isomerase, EC 5.3.1.5
   D-Glucose <=> D-Fructose  (cytosol)
   Genes: WP_038670249.1

21. Mannose-6-phosphate isomerase, EC 5.3.1.8
   D-Mannose 6-phosphate <=> D-Fructose 6-phosphate  (cytosol)
   Genes: WP_038670894.1 or WP_038671081.1

22. Phosphoglucomutase, EC 5.4.2.5
   D-Glucose 1-phosphate <=> D-Glucose 6-phosphate  (cytosol)
   Genes: WP_038672650.1 or WP_041337607.1 or WP_041337627.1

23. Fructose-1-phosphate kinase, EC 2.7.1.56
   ATP + D-Fructose 1-phosphate => ADP + D-Fructose 1,6-bisphosphate + H+  (cytosol)
   Genes: WP_038671669.1

24. A-galactosidase (melibiose), EC 3.2.1.22
   H2O + Melibiose => D-Galactose + D-Glucose  (cytosol)
   Genes: WP_038673469.1 or WP_041337290.1

25. Galactokinase, EC 2.7.1.6
   ATP + D-Galactose <=> ADP + Alpha-D-Galactose 1-phosphate + H+  (cytosol)
   Genes: WP_041337777.1 or WP_051706568.1

26. UDPglucose--hexose-1-phosphate uridylyltransferase, EC 2.7.7.12
   Alpha-D-Galactose 1-phosphate + UDPglucose <=> D-Glucose 1-phosphate + UDPgalactose  (cytosol)

27. Maltodextrin phosphorylase (maltopentaose), EC 2.4.1.1
   Maltopentaose + Phosphate <=> D-Glucose 1-phosphate + Maltotetraose  (cytosol)
   Genes: WP_022287542.1 or WP_038672285.1

28. Maltodextrin phosphorylase (maltohexaose), EC 2.4.1.1
   Maltohexaose + Phosphate <=> D-Glucose 1-phosphate + Maltopentaose  (cytosol)
   Genes: WP_022287542.1 or WP_038672285.1

29. Maltodextrin phosphorylase (maltoheptaose), EC 2.4.1.1
   Maltoheptaose + Phosphate <=> D-Glucose 1-phosphate + Maltohexaose  (cytosol)
   Genes: WP_022287542.1 or WP_038672285.1

30. Amylomaltase (maltohexaose), EC 2.4.1.25
   Maltose + Maltohexaose => D-Glucose + Maltoheptaose  (cytosol)
   Genes: WP_038672283.1

31. Maltodextrin glucosidase (maltoheptaose), EC 3.2.1.20
   H2O + Maltoheptaose => D-Glucose + Maltohexaose  (cytosol)
   Genes: WP_022286667.1 or WP_038671221.1 or WP_041337290.1

32. Maltodextrin glucosidase (maltohexaose), EC 3.2.1.20
   H2O + Maltohexaose => D-Glucose + Maltopentaose  (cytosol)
   Genes: WP_022286667.1 or WP_038671221.1 or WP_041337290.1

33. Amylomaltase (maltopentaose), EC 2.4.1.25
   Maltose + Maltopentaose => D-Glucose + Maltohexaose  (cytosol)
   Genes: WP_038672283.1

34. Maltodextrin glucosidase (maltopentaose), EC 3.2.1.74
   H2O + Maltopentaose => D-Glucose + Maltotetraose  (cytosol)
   Genes: WP_022286667.1 or WP_038671221.1 or WP_041337290.1

35. Amylomaltase (maltotetraose), EC 2.4.1.25
   Maltose + Maltotetraose => D-Glucose + Maltopentaose  (cytosol)
   Genes: WP_038672283.1

36. Maltodextrin glucosidase (maltotetraose)
   H2O + Maltotetraose => D-Glucose + Maltotriose  (cytosol)
   Genes: WP_022286667.1 or WP_038671221.1 or WP_041337290.1

37. Amylomaltase (maltotriose), EC 2.4.1.25
   Maltose + Maltotriose => D-Glucose + Maltotetraose  (cytosol)
   Genes: WP_038672283.1

38. Maltodextrin glucosidase (maltotriose), EC 3.2.1.20
   H2O + Maltotriose => D-Glucose + Maltose  (cytosol)
   Genes: WP_022286667.1 or WP_038671221.1 or WP_041337290.1

39. Maltose trehalose isomerase, EC 5.4.99.16
   Trehalose <=> Maltose  (cytosol)
   Genes: WP_038671221.1 or WP_038671680.1

40. UDPglucose 4-epimerase, EC 5.1.3.2
   UDPglucose <=> UDPgalactose  (cytosol)
   Genes: WP_038670643.1 or WP_051706564.1

41. Galactitol-1-phosphate dehydrogenase, EC 1.1.1.251, 1.1.1.
   Galactitol 1-phosphate + NAD+ <=> H+ + NADH + D-Tagatose 6-phosphate  (cytosol)
   Genes: WP_022287040.1

42. Phosphofructokinase, EC 2.7.1.56
   ATP + D-Tagatose 6-phosphate => ADP + H+ + D-Tagatose 1,6-biphosphate  (cytosol)
   Genes: WP_022287510.1

43. Hydroxypyruvate reductase (NADH), EC 1.1.1.81
   H+ + Hydroxypyruvate + NADH => (R)-Glycerate + NAD+  (cytosol)
   Genes: WP_038670156.1 or WP_038670650.1

44. B-galactosidase, EC 3.2.1.23
   H2O + Lactose => D-Galactose + D-Glucose  (cytosol)
   Genes: WP_038671841.1 or WP_038671894.1

45. B-galactosidase, EC 3.2.1.23
   H2O + Lactose => D-Galactose + D-Glucose  (periplasm)
   Genes: WP_038671841.1

46. Lacaldehyde reductase (S-propane-1,2-diol forming), EC 1.1.1.77
   H+ + L-Lactaldehyde + NADH <=> (S)-Propane-1,2-diol + NAD+  (cytosol)
   Genes: WP_022287672.1

47. Methylisocitrate lyase, EC 4.1.3.30
   Methylisocitrate <=> Pyruvate + Succinate  (cytosol)

48. Methylmalonyl-CoA decarboxylase, EC 4.1.1.9
   H+ + (S)-Methylmalonyl-CoA => CO2 + Propanoyl-CoA  (cytosol)

49. 2-methylcitrate synthase, EC 2.3.3.5
   H2O + Oxaloacetate + Propanoyl-CoA => 2-Methylcitrate + CoA + H+  (cytosol)
   Genes: WP_041337679.1

50. Pyruvate synthase
   2-Oxobutanoate + CoA + Ferredoxin (oxidized form 4:2) <=> CO2 + H+ + Propanoyl-CoA + Ferredoxin (reduced form 4:2)  (cytosol)

51. Phosphate acetyltransferase, EC 2.3.1.8
   Phosphate + Propanoyl-CoA => CoA + Propanoyl phosphate  (cytosol)

52. Propionate kinase, EC 2.7.2.15
   ADP + Propanoyl phosphate <=> ATP + Propionate (n-C3:0)  (cytosol)
   Genes: WP_038671096.1

53. 2-Oxobutanoate formate lyase, EC 2.3.1.54
   2-Oxobutanoate + CoA => Formate + Propanoyl-CoA  (cytosol)
   Genes: WP_041337148.1 and WP_041337151.1

54. 2-oxopent-4-enoate hydratase, EC 4.2.1.80
   H2O + 2-Oxopent-4-enoate => 4-Hydroxy-2-oxopentanoate  (cytosol)

55. 4-hydroxy-2-oxopentanoate aldolase, EC 4.1.3.39
   4-Hydroxy-2-oxopentanoate => Acetaldehyde + Pyruvate  (cytosol)
   Genes: WP_041337731.1

56. Phenylacetate-CoA ligase, EC 6.2.1.30
   ATP + CoA + Phenylacetic acid => AMP + Phenylacetyl-CoA + Diphosphate  (cytosol)
   Genes: WP_041337511.1

57. Phosphoglycolate phosphatase, EC 3.1.3.18
   2-Phosphoglycolate + H2O => Glycolate + Phosphate  (cytosol)
   Genes: WP_038671160.1 or WP_038671522.1 or WP_041337309.1 or WP_041337356.1

58. Phosphomannomutase, EC 5.4.2.8
   D-Mannose 1-phosphate <=> D-Mannose 6-phosphate  (cytosol)
   Genes: WP_022287403.1 or WP_081855965.1

59. Mannose 6-phosphate phosphatase
   H2O + D-Mannose 6-phosphate => D-Mannose + Phosphate  (cytosol)
   Genes: WP_038671740.1

60. Hexokinase (D-mannose:ATP), EC 2.7.1.7
   ATP + D-Mannose => ADP + H+ + D-Mannose 6-phosphate  (cytosol)

61. Sucrose hydrolyzing enzyme, EC 3.2.1.48
   H2O + Sucrose => D-Fructose + D-Glucose  (cytosol)
   Genes: WP_038671043.1 or WP_038671221.1

62. Trehalose-6-phosphate hydrolase, EC 3.2.1.93
   H2O + Alpha,alpha'-Trehalose 6-phosphate => D-Glucose 6-phosphate + D-Glucose  (cytosol)
   Genes: WP_038671221.1

63. Xylose isomerase, EC 5.3.1.5
   D-Xylose <=> D-Xylulose  (cytosol)
   Genes: WP_038670249.1

64. Xylulokinase, EC 2.7.1.17
   ATP + D-Xylulose => ADP + H+ + D-Xylulose 5-phosphate  (cytosol)
   Genes: WP_038672410.1

65. L-xylulokinase, EC 2.7.1.53
   ATP + L-Xylulose => ADP + H+ + L-Xylulose 5-phosphate  (cytosol)

66. L-xylulose 5-phosphate 3-epimerase, EC 5.1.3.22
   L-Xylulose 5-phosphate => L-Ribulose 5-phosphate  (cytosol)
   Genes: WP_038672739.1

67. Ribose 5-phosphate phosphatase
   H2O + Alpha-D-Ribose 5-phosphate => Phosphate + D-Ribose  (cytosol)
   Genes: WP_038671740.1

68. Ribokinase, EC 2.7.1.15
   ATP + D-Ribose => ADP + H+ + Alpha-D-Ribose 5-phosphate  (cytosol)
   Genes: WP_041337611.1 or WP_081856027.1

Genes: WP_038671304.1, WP_041337464.1, WP_038671794.1, WP_038672283.1, WP_022286731.1, WP_051706998.1, WP_022287707.1, WP_051706333.1, WP_051706710.1, WP_081460049.1, WP_081855969.1, WP_041337611.1, WP_038671740.1, WP_038671043.1, WP_038671669.1, WP_041337161.1, WP_041337777.1, WP_051706568.1, WP_038673469.1, WP_041337290.1, WP_022287040.1, WP_038671021.1, WP_041337766.1, WP_038672063.1, WP_038671041.1, WP_041337731.1, WP_038670156.1, WP_038670650.1, WP_038671841.1, WP_038671894.1, WP_022287672.1, WP_038670894.1, WP_038671081.1, WP_041337679.1, WP_022286667.1, WP_038671221.1, WP_022287542.1, WP_038672285.1, WP_038671680.1, WP_041337148.1, WP_041337151.1, WP_041337511.1, WP_022287510.1, WP_038671160.1, WP_038671522.1, WP_041337309.1, WP_041337356.1, WP_038672650.1, WP_041337607.1, WP_041337627.1, WP_022287403.1, WP_081855965.1, WP_038671096.1, WP_081856027.1, WP_038672741.1, WP_038672739.1, WP_038670643.1, WP_051706564.1, WP_038670249.1, WP_038672410.1

Subsystem: Alternate Carbon Metabolism